Organism: Rattus norvegicus
Category: Metabolite Pathway / Metabolic
Propagated by homology from SMP0025094

## Description
A triglyceride (TG, triacylglycerol, TAG, or triacylglyceride) is an ester derived from glycerol and three fatty acids. Triglycerides are the main constituents of body fat in humans and other animals, as well as vegetable fat. They are also present in the blood to enable the bidirectional transference of adipose fat and blood glucose from the liver, and are a major component of human skin oils. (Wikipedia) De novo biosynthesis of triglycerides is also known as the phosphatidic acid pathway, and it is mainly associated with the liver and adipose tissue. All membrane-localized enzymes are coloured dark green in the image. First, dihydroxyacetone phosphate (or glycerone phosphate) from glycolysis is used by the cytosolic enzyme glycerol-3-phosphate dehydrogenase [NAD(+)] to synthesize sn-glycerol 3-phosphate. Second, the mitochondrial outer membrane enzyme glycerol-3-phosphate acyltransferase esterifies an acyl-group to the sn-1 position of sn-glycerol 3-phosphate to form 1-acyl-sn-glycerol 3-phosphate (lysophosphatidic acid or LPA). The next three steps are localized to the endoplasmic reticulum membrane. The enzyme 1-acyl-sn-glycerol-3-phosphate acyltransferase converts LPA into phosphatidic acid (1,2-diacyl-sn-glycerol 3-phosphate) by esterifying an acyl-group to the sn-2 position of the glycerol backbone. Next, magnesium-dependent phosphatidate phosphatase catalyzes the conversion of phosphatidic acid into diacylglycerol. Last, the enzyme diacylglycerol O-acyltransferase synthesizes triacylglycerol from diacylglycerol and a fatty acyl-CoA.

## Reactions among these elements
1. Dihydroxyacetone phosphate + NADH => Glycerol 3-phosphate + NAD; catalyst: Glycerol-3-phosphate dehydrogenase [NAD(+)], cytoplasmic
2. Docosadienoyl-CoA + Glycerol 3-phosphate => Coenzyme A + LysoPA(22:2(13Z,16Z)/0:0); catalyst: Glycerol-3-phosphate acyltransferase (Gpat2)
3. LysoPA(22:2(13Z,16Z)/0:0) + Erucoyl-CoA => Coenzyme A + PA(22:2(13Z,16Z)/22:1(13Z)); catalyst: 1-Acyl-sn-glycerol-3-phosphate acyltransferase
4. PA(22:2(13Z,16Z)/22:1(13Z)) + Water => DG(22:2(13Z,16Z)/22:1(13Z)/0:0) + Phosphate; catalyst: Phosphatidate phosphatase
5. DG(22:2(13Z,16Z)/22:1(13Z)/0:0) + Adrenoyl-CoA => TG(22:2(13Z,16Z)/22:1(13Z)/22:4(7Z,10Z,13Z,16Z)) + Coenzyme A; catalyst: Diacylglycerol O-acyltransferase

## Proteins
Glycerol-3-phosphate dehydrogenase [NAD(+)], cytoplasmic (Gpd1, Q5I0F4)

## Metabolites
Adrenoyl-CoA; Coenzyme A; DG(22:2(13Z,16Z)/22:1(13Z)/0:0); Dihydroxyacetone phosphate; Docosadienoyl-CoA; Erucoyl-CoA; Glycerol 3-phosphate; Hydrogen Ion; LysoPA(22:2(13Z,16Z)/0:0); NAD; NADH; PA(22:2(13Z,16Z)/22:1(13Z)); Phosphate; TG(22:2(13Z,16Z)/22:1(13Z)/22:4(7Z,10Z,13Z,16Z)); Water

## References
PMID 15057822, PMID 22673903

Pathway: De Novo Triacylglycerol Biosynthesis TG(22:2(13Z,16Z)/22:1(13Z)/22:4(7Z,10Z,13Z,16Z)) (SMP0173641)